SRR9206191.asm1 (Gibbons-Lab/2021_microbiome_course_data): Iron uptake and metabolism
Organism: an organism or community that the file does not name
8 reactions and 4 genes.
The model file names no subsystems; reactions are grouped by the subsystem or pathway that their identifiers have in BiGG, VMH, KEGG or MetaCyc, so a group may be only a fragment of its pathway.

- Carboxymycobactin T (R=8 carbon, final carbon is carboxyl group) [cytosol] + H+ [periplasm] => Carboxymycobactin T (R=8 carbon, final carbon is carboxyl group) [periplasm] + H+ [cytosol]. Carboxymycobactin secretion  to periplasm, no gene assigned.
- Carboxymycobactin T (R=8 carbon, final carbon is carboxyl group) [periplasm] + H+ [periplasm] => Carboxymycobactin T (R=8 carbon, final carbon is carboxyl group) [extracellular space] + H+ [cytosol]. Carboxymycobactin secretion  to extracellular, no gene assigned.
- ATP [cytosol] + Fe(III)dicitrate [periplasm] + H2O [cytosol] => ADP [cytosol] + Fe(III)dicitrate [cytosol] + H+ [cytosol] + Phosphate [cytosol]. Iron transport from ferric dicitrate via ABC system  periplasm, encoded by k141_27_32 and k141_97_26.
- 2 Citrate + Iron (Fe3+) <=> Fe(III)dicitrate in the cytosol. Ferric dicitrate chelation, spontaneous (no gene).
- Ferrypyoverdine P putida KT2440 specific [extracellular space] + H+ [periplasm] => Ferrypyoverdine P putida KT2440 specific [periplasm] + H+ [cytosol]. Ferrypioverdine  Pputida specific  Ton dependent transport, no gene assigned.
- 2 Ferrypyoverdine P putida KT2440 specific + Reduced pyrroloquinoline-quinone <=> 2 Fe2+ + 2 H+ + Pyrroloquinoline-quinone + 2 Pyoverdine P putida specific in the periplasm. Ferrypyoverdine  dissociation reduction  Pputida specific, no gene assigned.
- ATP [cytosol] + H2O [cytosol] + Pyoverdine P putida specific [periplasm] => ADP [cytosol] + H+ [cytosol] + Phosphate [cytosol] + Pyoverdine P putida specific [extracellular space]. Pyoverdine export system, encoded by k141_22_47 and k141_33_59.
- Iron (Fe3+) + Pyoverdine P putida specific <=> Ferrypyoverdine P putida KT2440 specific in the extracellular space. Ferripyoverdine complex formation  P putida KT2440 specific, spontaneous (no gene).

Genes: k141_27_32, k141_97_26, k141_22_47, k141_33_59